SRR9206341.asm1 (Gibbons-Lab/2021_microbiome_course_data): Transport
Organism: an organism or community that the file does not name
107 reactions and 55 genes.
The model file names no subsystems; reactions are grouped by the subsystem or pathway that their identifiers have in BiGG, VMH, KEGG or MetaCyc, so a group may be only a fragment of its pathway.

reaction | equation | compartment | EC | gene rule | PMID
3 methylbutanoic acid transport H symport | 3 methylbutanoic acid [cytosol] + H+ [cytosol] ⇌ 3 methylbutanoic acid [extracellular space] + H+ [extracellular space] | several | - | - | -
Trans-4-Hydroxy-L-proline transport (transport mechanism unknown - evidence from biolog data) | Trans 4 Hydroxy L proline [extracellular space] ⇌ Trans 4 Hydroxy L proline [cytosol] | several | - | - | -
N-Acetyl-D-glucosamine transport via PEP:Pyr PTS | N-Acetyl-D-glucosamine [extracellular space] + Phosphoenolpyruvate [cytosol] → N-Acetyl-D-glucosamine 6-phosphate [cytosol] + Pyruvate [cytosol] | several | - | k141_45_62 | -
Galactose transport via PTS | D-Galactose [extracellular space] + Phosphoenolpyruvate [cytosol] ⇌ D-Galactose 6-phosphate [cytosol] + Pyruvate [cytosol] | several | - | k141_45_62 | -
L-alanine transport via ABC system | L-Alanine [extracellular space] + ATP [cytosol] + H2O [cytosol] → ADP [cytosol] + L-Alanine [cytosol] + H+ [cytosol] + Phosphate [cytosol] | several | - | k141_44_183 or k141_50_64 or k141_9_19 | -
ARBT6Pt | Arbutin 6-phosphate [extracellular space] ⇌ Arbutin 6-phosphate [cytosol] | several | - | - | -
Arbutin transport via PEPPyr PTS | Arbutin [extracellular space] + Phosphoenolpyruvate [cytosol] → Arbutin 6-phosphate [cytosol] + Pyruvate [cytosol] | several | - | k141_45_62 | -
L-arabinose transport via proton symport | L-Arabinose [extracellular space] + H+ [extracellular space] → L-Arabinose [cytosol] + H+ [cytosol] | several | - | k141_51_205 | -
L-aspartate transport via ABC system | L-Aspartate [extracellular space] + ATP [cytosol] + H2O [cytosol] → ADP [cytosol] + L-Aspartate [cytosol] + H+ [cytosol] + Phosphate [cytosol] | several | 3.6.3.21 | k141_44_183 or k141_47_25 or k141_50_64 | -
Calcium efflux  via ABC system | ATP [cytosol] + Calcium [cytosol] + H2O [cytosol] → ADP [cytosol] + Calcium [extracellular space] + H+ [cytosol] + Phosphate [cytosol] | several | 3.6.3.8 | k141_39_9 | -
Cadmium transport out via ABC system | ATP [cytosol] + Cadmium [cytosol] + H2O [cytosol] → ADP [cytosol] + Cadmium [extracellular space] + H+ [cytosol] + Phosphate [cytosol] | several | 3.6.3.3, 3.6.3.46 | k141_51_198 or k141_51_93 | -
Cadminum transport out via antiport | Cadmium [cytosol] + H+ [extracellular space] + Potassium [extracellular space] → Cadmium [extracellular space] + H+ [cytosol] + Potassium [cytosol] | several | - | k141_51_34 | -
Choline transport via ABC system | ATP [cytosol] + Choline [extracellular space] + H2O [cytosol] → ADP [cytosol] + Choline [cytosol] + H+ [cytosol] + Phosphate [cytosol] | several | - | k141_44_114 or k141_49_19 | -
L-cysteine transport via ABC system | ATP [cytosol] + L-Cysteine [extracellular space] + H2O [cytosol] → ADP [cytosol] + L-Cysteine [cytosol] + H+ [cytosol] + Phosphate [cytosol] | several | 3.6.3.21 | k141_44_183 or k141_50_64 or k141_67_97 | -
Major Facilitator(MFS) TCDB:2.A.1.14.6 | Chloride [extracellular space] ⇌ Chloride [cytosol] | several | - | k141_49_84 | -
D-alanine transport via proton symport | D-Alanine [extracellular space] + H+ [extracellular space] → D-Alanine [cytosol] + H+ [cytosol] | several | - | k141_51_233 | -
Dodecanoate transport via proton symport | Dodecanoate (n-C12:0) [periplasm] + H+ [periplasm] → Dodecanoate (n-C12:0) [cytosol] + H+ [cytosol] | several | - | - | -
Dihydroxyacetone transport via facilitated diffusion | Dihydroxyacetone [extracellular space] ⇌ Dihydroxyacetone [cytosol] | several | - | k141_33_77 | -
Diacetyl diffusion | Diacetyl [cytosol] ⇌ Diacetyl [extracellular space] | several | - | - | -
D-serine transport via proton symport | H+ [extracellular space] + D-Serine [extracellular space] → H+ [cytosol] + D-Serine [cytosol] | several | - | k141_51_233 | -
Ethanolamine transport inout via proton symport | Ethanolamine [extracellular space] + H+ [extracellular space] → Ethanolamine [cytosol] + H+ [cytosol] | several | - | - | -
Iron (II) transport via ABC system | ATP [cytosol] + Fe2+ [extracellular space] + H2O [cytosol] → ADP [cytosol] + Fe2+ [cytosol] + H+ [cytosol] + Phosphate [cytosol] | several | - | k141_45_44 or k141_51_354 | -
Iron (III) transport via ABC system | ATP [cytosol] + Iron (Fe3+) [extracellular space] + H2O [cytosol] → ADP [cytosol] + Iron (Fe3+) [cytosol] + H+ [cytosol] + Phosphate [cytosol] | several | 3.6.3.30 | k141_12_73 or k141_51_354 or k141_51_355 or k141_51_88 or (k141_12_73 and k141_51_355) or (k141_44_183 and k141_9_19) or (k141_51_354 and k141_51_355) | -
Iron  III  dicitrate transport via ABC system | ATP [cytosol] + 2 Citrate [extracellular space] + Iron (Fe3+) [extracellular space] + H2O [cytosol] → ADP [cytosol] + 2 Citrate [cytosol] + Iron (Fe3+) [cytosol] + H+ [cytosol] + Phosphate [cytosol] | several | - | k141_51_355 or k141_51_399 or (k141_51_355 and k141_51_88) | -
Formate transport in via proton symport | Formate [extracellular space] + H+ [extracellular space] → Formate [cytosol] + H+ [cytosol] | several | - | k141_67_64 | -
D-fructose transport via PEP:Pyr PTS | D-Fructose [extracellular space] + Phosphoenolpyruvate [cytosol] → D-Fructose 1-phosphate [cytosol] + Pyruvate [cytosol] | several | - | k141_45_62 | -
D-fructose transport in via proton symport (periplasm) | D-Fructose [periplasm] + H+ [periplasm] → D-Fructose [cytosol] + H+ [cytosol] | several | - | k141_51_205 | -
Galactitol transport via PEP:Pyr PTS | Galactitol [extracellular space] + Phosphoenolpyruvate [cytosol] → Galactitol 1-phosphate [cytosol] + Pyruvate [cytosol] | several | - | k141_45_62 | -
D-Galacturonate transport (transport mechanism unknown - evidence from biolog data) | D-Galacturonate [extracellular space] ⇌ D-Galacturonate [cytosol] | several | - | - | -
D-galacturonate transport via proton symport, reversible | D-Galacturonate [extracellular space] + H+ [extracellular space] → D-Galacturonate [cytosol] + H+ [cytosol] | several | - | k141_33_17 | -
D galactose transport in via proton symport | D-Galactose [extracellular space] + H+ [extracellular space] → D-Galactose [cytosol] + H+ [cytosol] | several | - | k141_51_205 | -
D-glucosamine transport via PEP:Pyr PTS | D-Glucosamine [extracellular space] + Phosphoenolpyruvate [cytosol] → D-Glucosamine 6-phosphate [cytosol] + Pyruvate [cytosol] | several | - | k141_45_62 | -
D-glucuronate transport via proton symport, reversible | D-Glucuronate [extracellular space] + H+ [extracellular space] → D-Glucuronate [cytosol] + H+ [cytosol] | several | - | k141_12_19 or k141_33_17 | -
D-glucose transport via PEP:Pyr PTS | D-Glucose [extracellular space] + Phosphoenolpyruvate [cytosol] → D-Glucose 6-phosphate [cytosol] + Pyruvate [cytosol] | several | - | k141_45_62 | -
L-glutamine transport via ABC system | ATP [cytosol] + L-Glutamine [extracellular space] + H2O [cytosol] → ADP [cytosol] + L-Glutamine [cytosol] + H+ [cytosol] + Phosphate [cytosol] | several | 3.6.3.21 | k141_44_183 or k141_47_25 or k141_50_64 or k141_67_97 or k141_68_45 | -
Glucan transport via ATP transporter | ATP [cytosol] + Beta-1,3/1,4-glucan (Barley, n=6, Glc beta1->3,4 Glc) [extracellular space] + H2O [cytosol] → ADP [cytosol] + Beta-1,3/1,4-glucan (Barley, n=6, Glc beta1->3,4 Glc) [cytosol] + H+ [cytosol] + Phosphate [cytosol] | several | - | - | -
Glucan transport via ATP transporter | ATP [cytosol] + Beta-1,3/1,4-glucan (Barley, n=4, Glc beta1->3,4 Glc) [extracellular space] + H2O [cytosol] → ADP [cytosol] + Beta-1,3/1,4-glucan (Barley, n=4, Glc beta1->3,4 Glc) [cytosol] + H+ [cytosol] + Phosphate [cytosol] | several | - | - | -
L-glutamate transport via ABC system | ATP [cytosol] + L-Glutamate [extracellular space] + H2O [cytosol] → ADP [cytosol] + L-Glutamate [cytosol] + H+ [cytosol] + Phosphate [cytosol] | several | 3.6.3.21 | k141_44_183 or k141_47_25 or k141_50_64 | -
Glycerol 3 phosphate transport in via proton symport | Glycerol 3-phosphate [extracellular space] + H+ [extracellular space] → Glycerol 3-phosphate [cytosol] + H+ [cytosol] | several | - | k141_49_11 | -
Glycine betaine transport via ABC system | ATP [cytosol] + Glycine betaine [extracellular space] + H2O [cytosol] → ADP [cytosol] + Glycine betaine [cytosol] + H+ [cytosol] + Phosphate [cytosol] | several | - | k141_44_114 or k141_49_19 or k141_51_88 or k141_9_19 | -
Glycerol-3-phosphate : phosphate antiporter | Glycerol 3-phosphate [extracellular space] + Phosphate [cytosol] → Glycerol 3-phosphate [cytosol] + Phosphate [extracellular space] | several | - | k141_49_11 | -
Glycine transport via ABC system | ATP [cytosol] + Glycine [periplasm] + H2O [cytosol] → ADP [cytosol] + Glycine [cytosol] + H+ [cytosol] + Phosphate [cytosol] | several | - | k141_47_25 or k141_9_19 | -
Glutathione transport | ATP [cytosol] + Reduced glutathione [extracellular space] + H2O [cytosol] → ADP [cytosol] + Reduced glutathione [cytosol] + H+ [cytosol] + Phosphate [cytosol] | several | - | k141_47_25 or k141_67_97 | -
H2s transport (diffusion) | Hydrogen sulfide [cytosol] ⇌ Hydrogen sulfide [extracellular space] | several | - | none (spontaneous) | -
Hexadecanoate transport via proton symport | H+ [periplasm] + Hexadecanoate (n-C16:0) [periplasm] → H+ [cytosol] + Hexadecanoate (n-C16:0) [cytosol] | several | - | - | -
L-histidine transport via ABC system | ATP [cytosol] + H2O [cytosol] + L-Histidine [extracellular space] → ADP [cytosol] + H+ [cytosol] + L-Histidine [cytosol] + Phosphate [cytosol] | several | 3.6.3.21 | k141_44_183 or k141_49_15 or k141_50_64 | -
L-isoleucine transport via ABC system | ATP [cytosol] + H2O [cytosol] + L-Isoleucine [extracellular space] → ADP [cytosol] + H+ [cytosol] + L-Isoleucine [cytosol] + Phosphate [cytosol] | several | - | k141_44_183 or k141_50_64 or k141_9_19 | -
Myo-Inositol transport (transport mechanism unknown - evidence from biolog data) | Myo-Inositol [extracellular space] ⇌ Myo-Inositol [cytosol] | several | - | - | -
Inositol transport in via ABC transport | ATP [cytosol] + H2O [cytosol] + Myo-Inositol [extracellular space] → ADP [cytosol] + H+ [cytosol] + Myo-Inositol [cytosol] + Phosphate [cytosol] | several | - | k141_44_183 | -
Inositol transport in via proton symport | H+ [extracellular space] + Myo-Inositol [extracellular space] → H+ [cytosol] + Myo-Inositol [cytosol] | several | - | k141_51_205 | -
Potassium ABC transporter | ATP [cytosol] + H2O [cytosol] + Potassium [extracellular space] → ADP [cytosol] + H+ [cytosol] + Potassium [cytosol] + Phosphate [cytosol] | several | 3.6.3.10, 3.6.3.12 | k141_51_197 or k141_51_198 or (k141_51_197 and k141_51_198) or (k141_51_197 and k141_51_198 and k141_51_199) | -
L-leucine transport via ABC system | ATP [cytosol] + H2O [cytosol] + L-Leucine [extracellular space] → ADP [cytosol] + H+ [cytosol] + L-Leucine [cytosol] + Phosphate [cytosol] | several | - | k141_44_183 or k141_50_64 or k141_9_19 | -
L-leucine transport in via sodium symport | L-Leucine [periplasm] + Sodium [periplasm] ⇌ L-Leucine [cytosol] + Sodium [cytosol] | several | - | - | -
Laminoribiose transport via ABC-transporter | ATP [cytosol] + H2O [cytosol] + Laminaribiose [extracellular space] → ADP [cytosol] + H+ [cytosol] + Laminaribiose [cytosol] + Phosphate [cytosol] | several | - | - | -
Maltose transport via PEP:Pyr PTS | Maltose [extracellular space] + Phosphoenolpyruvate [cytosol] → Maltose 6'-phosphate [cytosol] + Pyruvate [cytosol] | several | - | k141_45_62 | -
Malate HNa lactate antiporter | 2 H+ [extracellular space] + L-Lactate [cytosol] + L-Malate [extracellular space] + Sodium [cytosol] → 2 H+ [cytosol] + L-Lactate [extracellular space] + L-Malate [cytosol] + Sodium [extracellular space] | several | - | k141_39_80 | -
Mannotriose transport via ABC transporter | ATP [cytosol] + H2O [cytosol] + Mannotriose (beta-1,4) [extracellular space] → ADP [cytosol] + H+ [cytosol] + Mannotriose (beta-1,4) [cytosol] + Phosphate [cytosol] | several | - | - | -
D-mannose transport via PEP:Pyr PTS | D-Mannose [extracellular space] + Phosphoenolpyruvate [cytosol] → D-Mannose 6-phosphate [cytosol] + Pyruvate [cytosol] | several | - | k141_45_62 | -
D-methionine transport via ABC system | ATP [cytosol] + H2O [cytosol] + D-Methionine [extracellular space] → ADP [cytosol] + H+ [cytosol] + D-Methionine [cytosol] + Phosphate [cytosol] | several | - | k141_47_25 or k141_67_97 or k141_68_45 | -
L methionine S oxide transport via ABC system | ATP [cytosol] + H2O [cytosol] + L Methionine S oxide [extracellular space] → ADP [cytosol] + H+ [cytosol] + L Methionine S oxide [cytosol] + Phosphate [cytosol] | several | - | k141_67_97 or k141_68_45 | -
L-methionine transport via ABC system | ATP [cytosol] + H2O [cytosol] + L-Methionine [extracellular space] → ADP [cytosol] + H+ [cytosol] + L-Methionine [cytosol] + Phosphate [cytosol] | several | - | k141_44_183 or k141_47_25 or k141_50_64 or k141_67_97 or k141_68_45 | -
Magnesium transport in/out via permease (no H+) | Magnesium [cytosol] ⇌ Magnesium [extracellular space] | several | - | k141_44_157 or k141_69_209 or k141_9_86 | -
Mannitol transport via PEP:Pyr PTS | D-Mannitol [extracellular space] + Phosphoenolpyruvate [cytosol] → D-Mannitol 1-phosphate [cytosol] + Pyruvate [cytosol] | several | - | k141_45_60 or (k141_45_60 and k141_45_62) | -
Methanesulfonate transport via ABC system | ATP [cytosol] + H2O [cytosol] + Methanesulfonate [extracellular space] → ADP [cytosol] + H+ [cytosol] + Methanesulfonate [cytosol] + Phosphate [cytosol] | several | - | k141_33_46 | -
NADH: quinone oxidoreductas, NQR-type | 4 H+ [cytosol] + Sodium [cytosol] + NADH [cytosol] + Ubiquinone-8 [cytosol] → 3 H+ [periplasm] + Sodium [periplasm] + NAD+ [cytosol] + Ubiquinol-8 [cytosol] | several | - | k141_18_47 and k141_18_48 and k141_18_49 and k141_18_51 | -
Sodium proton antiporter (H:NA is 2) | 2 H+ [extracellular space] + Sodium [cytosol] → 2 H+ [cytosol] + Sodium [extracellular space] | several | - | k141_50_34 or k141_60_19 or (k141_39_80 and k141_60_19) | -
Octadecanoate transport via proton symport | H+ [periplasm] + Octadecanoate (n-C18:0) [periplasm] → H+ [cytosol] + Octadecanoate (n-C18:0) [cytosol] | several | - | - | -
Octadecenoate transport via proton symport | H+ [periplasm] + Octadecenoate (n-C18:1) [periplasm] → H+ [cytosol] + Octadecenoate (n-C18:1) [cytosol] | several | - | - | -
OXAt_1 | Oxalate [extracellular space] ⇌ Oxalate [cytosol] | several | - | - | -
Inorganic diphosphatase (sodium translocation) | H2O [cytosol] + Sodium [cytosol] + Diphosphate [cytosol] → H+ [cytosol] + Sodium [extracellular space] + 2 Phosphate [cytosol] | several | - | k141_18_46 | -
Propanoyl phosphate transport (transport mechanism unknown - evidence from biolog data) | Propanoyl phosphate [extracellular space] ⇌ Propanoyl phosphate [cytosol] | several | - | - | -
L-proline transport via ABC system | ATP [cytosol] + H2O [cytosol] + L-Proline [extracellular space] → ADP [cytosol] + H+ [cytosol] + Phosphate [cytosol] + L-Proline [cytosol] | several | - | k141_44_183 or k141_49_19 or k141_50_64 or k141_51_88 or k141_9_19 | -
Putrescine transport via ABC system | ATP [cytosol] + H2O [cytosol] + Putrescine [extracellular space] → ADP [cytosol] + H+ [cytosol] + Phosphate [cytosol] + Putrescine [cytosol] | several | 3.6.3.31 | k141_30_28 or k141_45_34 or k141_49_19 or k141_67_97 | -
Raffinose transport in via proton symport | H+ [extracellular space] + Raffinose [extracellular space] → H+ [cytosol] + Raffinose [cytosol] | several | - | - | -
L-serine transport via ABC system (periplasm) | ATP [cytosol] + H2O [cytosol] + L-Serine [periplasm] → ADP [cytosol] + H+ [cytosol] + Phosphate [cytosol] + L-Serine [cytosol] | several | - | k141_9_19 | -
Siderophore Mediated Iron Acquisition: Staphyloferrin B transport via ABC | ATP [cytosol] + H2O [cytosol] + Iron bound extracellular staphyloferrin A [extracellular space] → ADP [cytosol] + Fe2+ [cytosol] + H+ [cytosol] + Phosphate [cytosol] + Staphyloferrin A [cytosol] | several | - | k141_51_354 | -
Siderophore Mediated Iron Acquisition: Staphyloferrin A export | ATP [cytosol] + H2O [cytosol] + Staphyloferrin A [cytosol] → ADP [cytosol] + H+ [cytosol] + Phosphate [cytosol] + Staphyloferrin A [extracellular space] | several | - | k141_51_354 | -
Sulfate transport in via proton symport | H+ [extracellular space] + Sulfate [extracellular space] → H+ [cytosol] + Sulfate [cytosol] | several | - | k141_60_6 | -
Spermidine transport via ABC system | ATP [cytosol] + H2O [cytosol] + Spermidine [extracellular space] → ADP [cytosol] + H+ [cytosol] + Phosphate [cytosol] + Spermidine [cytosol] | several | 3.6.3.31 | k141_30_28 or k141_67_97 | -
Sucrose transport via PEP:Pyr PTS | Phosphoenolpyruvate [cytosol] + Sucrose [extracellular space] → Pyruvate [cytosol] + Sucrose 6-phosphate [cytosol] | several | - | k141_45_62 | -
Sulfate transport via ABC system | ATP [cytosol] + H2O [cytosol] + Sulfate [extracellular space] → ADP [cytosol] + H+ [cytosol] + Phosphate [cytosol] + Sulfate [cytosol] | several | 3.6.3.25 | k141_50_64 or k141_60_6 or k141_67_97 or (k141_50_64 and k141_60_6) | -
D-tartrate transport (transport mechanism unknown - evidence from biolog data) | D-tartrate [extracellular space] ⇌ D-tartrate [cytosol] | several | - | - | -
Thiamine transport via ABC system | ATP [cytosol] + H2O [cytosol] + Thiamin [extracellular space] → ADP [cytosol] + H+ [cytosol] + Phosphate [cytosol] + Thiamin [cytosol] | several | - | k141_12_50 | -
Trehalose transport via PEP:Pyr PTS | Phosphoenolpyruvate [cytosol] + Trehalose [extracellular space] → Pyruvate [cytosol] + Alpha,alpha'-Trehalose 6-phosphate [cytosol] | several | 2.7.1.69 | k141_45_62 | -
Thiosulfate transport via ABC system | ATP [cytosol] + H2O [cytosol] + Thiosulfate [extracellular space] → ADP [cytosol] + H+ [cytosol] + Phosphate [cytosol] + Thiosulfate [cytosol] | several | 3.6.3.25 | k141_50_64 and k141_60_6 | -
L-valine transport via ABC system | ATP [cytosol] + H2O [cytosol] + L-Valine [extracellular space] → ADP [cytosol] + H+ [cytosol] + Phosphate [cytosol] + L-Valine [cytosol] | several | - | k141_44_183 or k141_50_64 or k141_9_19 | -
Xylotriose ABC transport | ATP [cytosol] + H2O [cytosol] + Xylotriose [extracellular space] → ADP [cytosol] + H+ [cytosol] + Phosphate [cytosol] + Xylotriose [cytosol] | several | - | - | -
Oligo-xylan ABC transport | ATP [cytosol] + H2O [cytosol] + Xylan (4 backbone units, 1 glcur side chain) [extracellular space] → ADP [cytosol] + H+ [cytosol] + Phosphate [cytosol] + Xylan (4 backbone units, 1 glcur side chain) [cytosol] | several | - | - | -
Xylobiose ABC transport | ATP [cytosol] + H2O [cytosol] + Xylobiose [extracellular space] → ADP [cytosol] + H+ [cytosol] + Phosphate [cytosol] + Xylobiose [cytosol] | several | - | - | -
D-xylose transport via ABC system | ATP [cytosol] + H2O [cytosol] + D-Xylose [extracellular space] → ADP [cytosol] + H+ [cytosol] + Phosphate [cytosol] + D-Xylose [cytosol] | several | - | k141_68_45 | -
D-xylose transport in via proton symport | H+ [extracellular space] + D-Xylose [extracellular space] → H+ [cytosol] + D-Xylose [cytosol] | several | - | k141_48_19 or k141_51_205 | -
Facilitated diffusion | Folate [extracellular space] → Folate [cytosol] | several | - | - | -
Acetoin transport via ABC system | R Acetoin [extracellular space] + ATP [cytosol] + H2O [cytosol] → R Acetoin [cytosol] + ADP [cytosol] + H+ [cytosol] + Phosphate [cytosol] | several | - | k141_44_183 or (k141_44_183 and k141_47_23 and k141_51_88) | -
Acetoin efflux  via ABC system | R Acetoin [cytosol] + ATP [cytosol] + H2O [cytosol] → R Acetoin [extracellular space] + ADP [cytosol] + H+ [cytosol] + Phosphate [cytosol] | several | - | k141_44_183 and k141_47_23 and k141_51_88 | -
Cobalt (Co+2) transport via diffusion (extracellular to cytoplasm) | Co2+ [cytosol] ⇌ Co2+ [extracellular space] | several | - | k141_44_157 or k141_69_209 | -
Cobalt transport via ABC system | ATP [cytosol] + Co2+ [extracellular space] + H2O [cytosol] → ADP [cytosol] + Co2+ [cytosol] + H+ [cytosol] + Phosphate [cytosol] | several | - | k141_33_46 | -
Copper transport via ABC system | ATP [cytosol] + Copper [extracellular space] + H2O [cytosol] → ADP [cytosol] + Copper [cytosol] + H+ [cytosol] + Phosphate [cytosol] | several | 3.6.3.4 | k141_51_198 | -
Copper export via ATPase | ATP [cytosol] + Copper [cytosol] + H2O [cytosol] → ADP [cytosol] + Copper [extracellular space] + H+ [cytosol] + Phosphate [cytosol] | several | 3.6.3.4 | k141_51_198 or k141_51_93 or (k141_51_198 and k141_51_93) | -
Manganese transport via ABC system | ATP [cytosol] + H2O [cytosol] + Manganese [extracellular space] → ADP [cytosol] + H+ [cytosol] + Manganese [cytosol] + Phosphate [cytosol] | several | 3.6.3.35 | k141_12_107 or k141_12_73 or (k141_12_13 and k141_30_28) or (k141_12_13 and k141_30_28 and k141_30_29) | -
Mn2t | 2 H+ [extracellular space] + Manganese [cytosol] → 2 H+ [cytosol] + Manganese [extracellular space] | several | - | k141_26_17 | -
Manganese transport in via proton symport | H+ [extracellular space] + Manganese [extracellular space] → H+ [cytosol] + Manganese [cytosol] | several | - | k141_26_17 | -
Molybdate transport via ABC system | ATP [cytosol] + H2O [cytosol] + Molybdate [extracellular space] → ADP [cytosol] + H+ [cytosol] + Molybdate [cytosol] + Phosphate [cytosol] | several | 3.6.3.29 | k141_26_10 or k141_50_64 or k141_51_272 | -
T06232b | ATP [cytosol] + H2O [cytosol] + Molybdate [cytosol] → ADP [cytosol] + H+ [cytosol] + Molybdate [extracellular space] + Phosphate [cytosol] | several | 3.6.3.29 | k141_26_10 | -
Nickel transport via ABC system | ATP [cytosol] + H2O [cytosol] + Nickel [extracellular space] → ADP [cytosol] + H+ [cytosol] + Nickel [cytosol] + Phosphate [cytosol] | several | 3.6.3.24 | k141_47_25 | -
Nickel transport in/out via permease(noH+) | Nickel [cytosol] ⇌ Nickel [extracellular space] | several | - | k141_44_157 | -
Zinc transport out via antiport | H+ [extracellular space] + Potassium [extracellular space] + Zinc [cytosol] → H+ [cytosol] + Potassium [cytosol] + Zinc [extracellular space] | several | - | k141_51_34 | -
Zinc transport via ABC system | ATP [cytosol] + H2O [cytosol] + Zinc [extracellular space] → ADP [cytosol] + H+ [cytosol] + Phosphate [cytosol] + Zinc [cytosol] | several | 3.6.3.5 | k141_12_13 or k141_12_73 or (k141_12_13 and k141_12_73) or (k141_12_13 and k141_30_28 and k141_30_29) | -